One subsystem of AGORA2 Bacillus licheniformis ATCC 14580, a genome-scale metabolic model of Bacillus licheniformis ATCC 14580, version 2.01: 9 reactions and 4 genes.

reaction | equation | compartment | EC | gene rule | PMID
Glycerone Phosphate Phosphohydrolase (Fostamatinib) | O2 [extracellular space] + R788 (Fostamatinib) [extracellular space] => CO2 [extracellular space] + H+ [cytosol] + phosphate [cytosol] + R406 [extracellular space] | several | - | 279010.13.2599.peg | -
Balsalazide Microbiota azo-reduction (NADP) | Balsalazide + 2 H+ + 2 NADPH <=> 5-Aminosalicylic Acid (Mesalamine) + 4-Aminobenzoyl-Beta-Alanine + 2 NADP+ | cytosol | - | 279010.13.977_4.peg | -
5-aminosalicylic acid acetylation | 5-Aminosalicylic Acid (Mesalamine) + Acetyl-CoA => N-Acetyl-5-Aminosalicylic Acid + CoA | cytosol | - | 279010.13.3787_48.peg | -
Olsalazine Microbiota azo-reduction (NADP) | 2 H+ + 2 NADPH + Olsalazine <=> 2 5-Aminosalicylic Acid (Mesalamine) + 2 NADP+ | cytosol | - | 279010.13.977_4.peg | -
Sulfasalazine Microbiota azo-reduction (NADP) | 3 H+ + 2 NADPH + Sulfasalazine <=> 5-Aminosalicylic Acid (Mesalamine) + 2 NADP+ + Sulfapyridine | cytosol | - | 279010.13.977_4.peg | -
Cytidine Deaminase (Gemcitabine) | Gemcitabine + H2O + H+ => 2,2-Difluorodeoxyuridine + Ammonium | cytosol | - | 279010.13.2765.peg | -
5-aminosalicylic acid acetylation | Acetyl-CoA + Isoniazid <=> N-Acetylisoniazid + CoA | cytosol | - | 279010.13.3787_48.peg | -
Neoprontosil Microbiota azo-reduction (NADP) | 5 H+ + 5 NADPH + Neoprontosil + 2 Ammonium <=> 4 H2O + 5 NADP+ + 3 Sulfanilamide | cytosol | - | 279010.13.977_4.peg | -
Prontosil Microbiota azo-reduction (NADP) | 2 H+ + 2 NADPH + Prontosil <=> 2 NADP+ + Sulfanilamide + 1,2,4-Triaminobenzene | cytosol | - | 279010.13.977_4.peg | -

Genes: 279010.13.3787_48.peg, 279010.13.2599.peg, 279010.13.977_4.peg, 279010.13.2765.peg

Subsystem: Drug metabolism